KBase model GCF_000015285.1: Oxidative Phosphorylation
Organism: Psychromonas ingrahamii 37
12 reactions and 24 genes.
The model file names no subsystems; reactions are grouped by the subsystem or pathway that their identifiers have in BiGG, VMH, KEGG or MetaCyc, so a group may be only a fragment of its pathway.

- 2 H+ [cytosol] + H2 [cytosol] + Ubiquinone-8 [cytosol] -> 2 H+ [extracellular space] + Ubiquinol-8 [cytosol]. hydrogenase (ubiquinone-8: 2 protons) (EC 1.18.99.1), encoded by PING_RS03770 and PING_RS09335.
- FADH2 + Ubiquinone-8 -> FAD + H+ + Ubiquinol-8 in the cytosol. succinate dehyrdogenase, encoded by (PING_RS16905 and PING_RS11615 and PING_RS16900 and PING_RS11620) or PING_RS11630 or PING_RS11625.
- NADH + H+ + 2-Demethylmenaquinone 8 -> NAD + 2-Demethylmenaquinol 8 in the cytosol. quinone reductase (EC 1.6.5.2, 1.6.5.3), encoded by PING_RS10300.
- H2O [cytosol] + D-Glucose [cytosol] + Ubiquinone-8 [extracellular space] -> H+ [cytosol] + GLCN [cytosol] + Ubiquinol-8 [extracellular space]. Glucose dehydrogenase (ubiquinone-8 as acceptor), encoded by PING_RS15870.
- NADH [cytosol] + NADP [cytosol] + 2 H+ [extracellular space] <-> NAD [cytosol] + NADPH [cytosol] + 2 H+ [cytosol]. NAD(P) transhydrogenase (EC 1.6.1.1), encoded by (PING_RS02970 and PING_RS02975) or PING_RS00660.
- L-Lactate + Ubiquinone-8 -> Pyruvate + Ubiquinol-8 in the cytosol. lactate oxidation (EC 1.1.2.3), encoded by PING_RS12315.
- 2 H+ [cytosol] + Nitrate [cytosol] + Ubiquinol-8 [cytosol] -> H2O [cytosol] + 2 H+ [extracellular space] + Nitrite [cytosol] + Ubiquinone-8 [cytosol]. Nitrate reductase (Ubiquinol-8) (EC 1.7.99.4), encoded by PING_RS05450 or PING_RS11220 or (PING_RS11215 and PING_RS11210).
- 2 H+ [cytosol] + Nitrate [cytosol] + Menaquinol 8 [cytosol] <-> H2O [cytosol] + 2 H+ [extracellular space] + Nitrite [cytosol] + Menaquinone 8 [cytosol]. Nitrate reductase (Menaquinol-8), encoded by PING_RS05440 or PING_RS05450 or PING_RS11220.
- NADH + H+ + Menaquinone 8 -> NAD + Menaquinol 8 in the cytosol. NADH dehydrogenase (menaquinone-8 & 0 protons) (EC 1.6.5.3), encoded by PING_RS10300.
- 0.5 O2 [cytosol] + 2 H+ [cytosol] + Menaquinol 8 [cytosol] -> H2O [cytosol] + 2 H+ [extracellular space] + Menaquinone 8 [cytosol]. cytochrome oxidase bd (menaquinol-8: 2 protons), encoded by PING_RS14810 or (PING_RS03770 and PING_RS09335) or PING_RS14815 or (PING_RS03775 and PING_RS09330) or PING_RS11630.
- Glycerol-3-phosphate + Menaquinone 8 -> Glycerone-phosphate + Menaquinol 8 in the cytosol. glycerol-3-phosphate dehydrogenase (menaquinone-8) (EC 1.1.99.5), encoded by PING_RS16655.
- L-Lactate + Menaquinone 8 -> Pyruvate + Menaquinol 8 in the cytosol. L-Lactate dehydrogenase (menaquinone) (EC 1.1.2.3), encoded by PING_RS12315.

Genes: PING_RS03770, PING_RS09335, PING_RS16905, PING_RS11615, PING_RS16900, PING_RS11620, PING_RS11630, PING_RS11625, PING_RS10300, PING_RS15870, PING_RS02970, PING_RS02975, PING_RS00660, PING_RS12315, PING_RS16655, PING_RS05440, PING_RS05450, PING_RS11220, PING_RS11215, PING_RS11210, PING_RS14810, PING_RS14815, PING_RS03775, PING_RS09330